AGORA2 Blautia nov ERR1203955: Folate metabolism
Organism: Blautia nov ERR1203955
22 reactions and 19 genes.

1. 4-amino-4-deoxychorismate synthase (ADCS), EC 2.6.1.85
   chorismate + L-glutamine → 4-amino-4-deoxychorismate + L-glutamate  (cytosol)
   Genes: ERR1203955.contigs.RAST.CDS.2584 or ERR1203955.contigs.RAST.CDS.1320 or ERR1203955.contigs.RAST.CDS.2585

2. 4-aminobenzoate synthase (ADCL), EC 4.1.3.38
   4-amino-4-deoxychorismate → 4-Aminobenzoate + H+ + Pyruvate  (cytosol)
   Genes: ERR1203955.contigs.RAST.CDS.2586

3. dihydropteroate synthase (DHPS), EC 2.5.1.15
   2-Amino-4-hydroxy-6-hydroxymethyl-7,8-dihydropteridine + 4-Aminobenzoate → Dihydropteroate + H2O  (cytosol)
   Genes: ERR1203955.contigs.RAST.CDS.2580

4. dihydrofolate synthase (DHFS), EC 6.3.2.12
   ATP + Dihydropteroate + L-glutamate → ADP + 7,8-Dihydrofolate + H+ + phosphate  (cytosol)
   Genes: (ERR1203955.contigs.RAST.CDS.3152 or ERR1203955.contigs.RAST.CDS.849) and (ERR1203955.contigs.RAST.CDS.849 or ERR1203955.contigs.RAST.CDS.3152)

5. dihydrofolate reductase (DHFOR2), EC 1.5.1.3
   7,8-Dihydrofolate + NADP+ ⇌ Folate + NADPH  (cytosol)
   Genes: ERR1203955.contigs.RAST.CDS.621

6. Dihydrofolate Reductase (DHFR), EC 1.5.1.3
   7,8-Dihydrofolate + H+ + NADPH ⇌ NADP+ + 5,6,7,8-Tetrahydrofolate  (cytosol)
   Genes: ERR1203955.contigs.RAST.CDS.621

7. TetrahydrofolateL-glutamate gamma-ligase (ADP-forming) (FPGS_tm), EC 6.3.2.17
   ATP + L-glutamate + 5,6,7,8-Tetrahydrofolate → ADP + H+ + phosphate + Tetrahydrofolyl-[Glu](2)  (cytosol)
   Genes: (ERR1203955.contigs.RAST.CDS.849 or ERR1203955.contigs.RAST.CDS.3152) and (ERR1203955.contigs.RAST.CDS.849 or ERR1203955.contigs.RAST.CDS.3152)

8. Formate-Tetrahydrofolate Ligase (FTHFL), EC 6.3.2.17
   ATP + Formate + 5,6,7,8-Tetrahydrofolate → 10-Formyltetrahydrofolate + ADP + phosphate  (cytosol)
   Genes: ERR1203955.contigs.RAST.CDS.1331 or ERR1203955.contigs.RAST.CDS.3088

9. Folylpolyglutamate Synthetase (10Fthf) (FPGS7), EC 6.3.2.17
   10-Formyltetrahydrofolate + ATP + 4 L-glutamate → 10-formyltetrahydrofolate-[Glu](5) + ADP + 3 H2O + H+ + phosphate  (cytosol)
   Genes: (ERR1203955.contigs.RAST.CDS.849 or ERR1203955.contigs.RAST.CDS.3152) and (ERR1203955.contigs.RAST.CDS.849 or ERR1203955.contigs.RAST.CDS.3152)

10. Methenyltetrahydrofolate Cyclohydrolase (MTHFC), EC 3.5.4.9
   H2O + 5,10-Methenyltetrahydrofolate ⇌ 10-Formyltetrahydrofolate + H+  (cytosol)
   Genes: (ERR1203955.contigs.RAST.CDS.3088 or ERR1203955.contigs.RAST.CDS.1331) or (ERR1203955.contigs.RAST.CDS.3085 and ERR1203955.contigs.RAST.CDS.3085)

11. dihydropteroate synthase (FOLD3), EC 2.5.1.15
   2-Amino-4-hydroxy-6-hydroxymethyl-7,8-dihydropteridine diphosphate + 4-Aminobenzoate → Dihydropteroate + Diphosphate  (cytosol)
   Genes: ERR1203955.contigs.RAST.CDS.2580

12. alkaline phosphatase (Dihydroneopterin) (AKP1), EC 3.1.3.1
   7,8-dihydroneopterin 3-triphosphate(4-) + 3 H2O → Dihydroneopterin + 2 H+ + 3 phosphate  (cytosol)
   Genes: ERR1203955.contigs.RAST.CDS.2581

13. Meso-diaminopimelate D-dehydrogenase (DAPMDH), EC 1.4.1.16
   meso-2,6-Diaminoheptanedioate + H2O + NADP+ ⇌ H+ + L-2-Amino-6-oxopimelate + NADPH + Ammonium  (cytosol)
   Genes: ERR1203955.contigs.RAST.CDS.1795

14. Formiminotetrahydrofolate Cyclodeaminase (Ec 4.3.1.4) (FORTHFC), EC 3.2.1.18
   5-Formiminotetrahydrofolate + 2 H+ ⇌ 5,10-Methenyltetrahydrofolate + Ammonium  (cytosol)
   Genes: ERR1203955.contigs.RAST.CDS.3086

15. Methylenetetrahydrofolate Dehydrogenase (NADP) (MTHFD), EC 1.5.1.5
   5,10-Methylenetetrahydrofolate + NADP+ ⇌ 5,10-Methenyltetrahydrofolate + NADPH  (cytosol)
   Genes: ERR1203955.contigs.RAST.CDS.3085 and ERR1203955.contigs.RAST.CDS.3085

16. 5-Formethyltetrahydrofolate Cyclo-Ligase (FTHFCL), EC 6.3.3.2
   5-formyltetrahydrofolate(2-) + ATP → ADP + 5,10-Methenyltetrahydrofolate + phosphate  (cytosol)
   Genes: ERR1203955.contigs.RAST.CDS.3027 or ERR1203955.contigs.RAST.CDS.3028

17. 2-amino-4-hydroxy-6-hydroxymethyldihydropteridine diphosphokinase (HPPK), EC 2.7.6.3
   2-Amino-4-hydroxy-6-hydroxymethyl-7,8-dihydropteridine + ATP → 2-Amino-4-hydroxy-6-hydroxymethyl-7,8-dihydropteridine diphosphate + AMP + H+  (cytosol)
   Genes: ERR1203955.contigs.RAST.CDS.2579

18. methylenetetrahydrofolate reductase NADPH2 (METFR), EC 1.5.1.20
   5-Methyltetrahydrofolate + NADP+ ⇌ 2 H+ + 5,10-Methylenetetrahydrofolate + NADPH  (cytosol)
   Genes: ERR1203955.contigs.RAST.CDS.2032

19. GTP 7, 8-8, 9-Dihydrolase (r0120), EC 3.5.4.16
   GTP + H2O → Formamidopyrimidine nucleoside triphosphate  (cytosol)
   Genes: ERR1203955.contigs.RAST.CDS.2582

20. Formamidopyrimidine Nucleoside Triphosphate 7, 8-8, 9-Dihydrolase (r0775), EC 3.5.4.16
   Formamidopyrimidine nucleoside triphosphate + H2O → 2,5-Diaminopyrimidine nucleoside triphosphate + Formate + H+  (cytosol)
   Genes: ERR1203955.contigs.RAST.CDS.2582

21. GTP 7, 8-8, 9-Dihydrolase (r0777), EC 3.5.4.16
   2,5-Diaminopyrimidine nucleoside triphosphate → 2,5-Diamino-6-(5-triphosphoryl-3,4-trihydroxy-2-oxopentyl)- amino-4-oxopyrimidine  (cytosol)
   Genes: ERR1203955.contigs.RAST.CDS.2582

22. 2-Amino-4-Hydroxy-6- (Erythro-1, 2, 3-Trihydroxypropyl) Dihydropteridine Triphosphate 7, 8-8, 9-Dihydrolase (r0708), EC 3.5.4.16
   7,8-dihydroneopterin 3-triphosphate(4-) + H2O → 2,5-Diamino-6-(5-triphosphoryl-3,4-trihydroxy-2-oxopentyl)- amino-4-oxopyrimidine  (cytosol)
   Genes: ERR1203955.contigs.RAST.CDS.2582